One subsystem of E_coli_iJO1366_cytosolic_SCC (ankueken/SCC), a genome-scale metabolic model of Escherichia coli str. K-12 substr. MG1655: 24 reactions and 19 genes.

1. phospho-L-threonine phosphatase (periplasmic), EC 3.1.3
   H2O + L-Threonine O-3-phosphate → Phosphate + L-Threonine  (periplasm)
   Genes: aphA [b4055]

2. L-2-amino-3-oxobutanoate decarboxylation (spontaneous), EC 1.1.1.381
   L-2-Amino-3-oxobutanoate + H+ → Aminoacetone + CO2  (cytosol)
   Genes: none (spontaneous)

3. aspartate-semialdehyde dehydrogenase, EC 1.2.1.11
   L-Aspartate 4-semialdehyde + NADP+ + Phosphate → 4-Phospho-L-aspartate + H+ + NADPH  (cytosol)
   Genes: asd [b3433]

4. aspartate-semialdehyde dehydrogenase, EC 1.2.1.11
   4-Phospho-L-aspartate + H+ + NADPH → L-Aspartate 4-semialdehyde + NADP+ + Phosphate  (cytosol)
   Genes: asd [b3433]

5. dihydrodipicolinate synthase, EC 4.2.1.52
   L-Aspartate 4-semialdehyde + Pyruvate → 2,3-Dihydrodipicolinate + H+ + 2 H2O  (cytosol)
   Genes: dapA [b2478]

6. dihydrodipicolinate reductase (NADPH), EC 1.3.1.26
   2,3-Dihydrodipicolinate + H+ + NADPH → NADP+ + 2,3,4,5-Tetrahydrodipicolinate  (cytosol)
   Genes: dapB [b0031]

7. tetrahydrodipicolinate succinylase, EC 2.3.1.117
   H2O + Succinyl-CoA + 2,3,4,5-Tetrahydrodipicolinate → CoA + N-Succinyl-2-L-amino-6-oxoheptanedioate  (cytosol)
   Genes: dapD [b0166]

8. succinyldiaminopimelate transaminase, EC 2.6.1.17
   L-Glutamate + N-Succinyl-2-L-amino-6-oxoheptanedioate → 2-Oxoglutarate + N-Succinyl-LL-2,6-diaminoheptanedioate  (cytosol)
   Genes: argD [b3359]

9. succinyldiaminopimelate transaminase, EC 2.6.1.17
   2-Oxoglutarate + N-Succinyl-LL-2,6-diaminoheptanedioate → L-Glutamate + N-Succinyl-2-L-amino-6-oxoheptanedioate  (cytosol)
   Genes: argD [b3359]

10. succinyl-diaminopimelate desuccinylase, EC 3.5.1.18
   H2O + N-Succinyl-LL-2,6-diaminoheptanedioate → LL-2,6-Diaminoheptanedioate + Succinate  (cytosol)
   Genes: dapE [b2472]

11. diaminopimelate epimerase, EC 5.1.1.7
   LL-2,6-Diaminoheptanedioate → meso-2,6-Diaminoheptanedioate  (cytosol)
   Genes: dapF [b3809]

12. diaminopimelate decarboxylase, EC 4.1.1.20
   meso-2,6-Diaminoheptanedioate + H+ → CO2 + L-Lysine  (cytosol)
   Genes: lysA [b2838]

13. lysine decarboxylase, EC 4.1.1.18
   H+ + L-Lysine → 1,5-Diaminopentane + CO2  (cytosol)
   Genes: ldcC [b0186] or cadA [b4131]

14. diaminopimelate epimerase, EC 5.1.1.7
   meso-2,6-Diaminoheptanedioate → LL-2,6-Diaminoheptanedioate  (cytosol)
   Genes: dapF [b3809]

15. homoserine dehydrogenase (NADPH), EC 1.1.1.3
   L-Aspartate 4-semialdehyde + H+ + NADPH → L-Homoserine + NADP+  (cytosol)
   Genes: metL [b3940] or thrA [b0002]

16. homoserine dehydrogenase (NADPH), EC 1.1.1.3
   L-Homoserine + NADP+ → L-Aspartate 4-semialdehyde + H+ + NADPH  (cytosol)
   Genes: metL [b3940] or thrA [b0002]

17. homoserine kinase, EC 2.7.1.39
   ATP + L-Homoserine → ADP + H+ + O-Phospho-L-homoserine  (cytosol)
   Genes: thrB [b0003]

18. threonine synthase, EC 4.2.3.1
   H2O + O-Phospho-L-homoserine → Phosphate + L-Threonine  (cytosol)
   Genes: thrC [b0004]

19. Threonine aldolase, EC 4.1.2.5
   L-Threonine → Acetaldehyde + Glycine  (cytosol)
   Genes: glyA [b2551] or ltaE [b0870]

20. aspartate kinase, EC 2.7.2.4
   4-Phospho-L-aspartate + ADP → L-Aspartate + ATP  (cytosol)
   Genes: thrA [b0002] or metL [b3940] or lysC [b4024]

21. aspartate kinase, EC 2.7.2.4
   L-Aspartate + ATP → 4-Phospho-L-aspartate + ADP  (cytosol)
   Genes: thrA [b0002] or metL [b3940] or lysC [b4024]

22. L-allo-threonine dehydrogenase, EC 1.1.1.381
   L-Allo-threonine + NADP+ → L-2-Amino-3-oxobutanoate + H+ + NADPH  (cytosol)
   Genes: ydfG [b1539]

23. L-allo-threonine dehydrogenase, EC 1.1.1.381
   L-2-Amino-3-oxobutanoate + H+ + NADPH → L-Allo-threonine + NADP+  (cytosol)
   Genes: ydfG [b1539]

24. L-allo-Threonine Aldolase, EC 4.1.2.5
   L-Allo-threonine → Acetaldehyde + Glycine  (cytosol)
   Genes: glyA [b2551] or ltaE [b0870]

Genes: asd, thrA, metL, lysC, ydfG, lysA, dapF, dapB, dapA, thrB, ldcC, cadA, aphA, dapE, argD, dapD, glyA, ltaE, thrC

Subsystem: Threonine and Lysine Metabolism